Cardiolipin Biosynthesis CL(a-13:0/a-13:0/i-12:0/i-17:0)[rac] (SMP0541555)

Organism: Bos taurus
Category: Metabolite Pathway / Metabolic
Propagated by homology from SMP0356275

Summary:
Cardiolipin (CL) is an important component of the inner mitochondrial membrane where it constitutes about 20% of the total lipid composition. It is essential for the optimal function of numerous enzymes that are involved in mitochondrial energy metabolism (Wikipedia). Cardiolipin biosynthesis occurs mainly in the mitochondria, but there also exists an alternative synthesis route for CDP-diacylglycerol that takes place in the endoplasmic reticulum. This second route may supplement this pathway. All membrane-localized enzymes are coloured dark green in the image. First, dihydroxyacetone phosphate (or glycerone phosphate) from glycolysis is used by the cytosolic enzyme glycerol-3-phosphate dehydrogenase [NAD(+)] to synthesize sn-glycerol 3-phosphate. Second, the mitochondrial outer membrane enzyme glycerol-3-phosphate acyltransferase esterifies an acyl-group to the sn-1 position of sn-glycerol 3-phosphate to form 1-acyl-sn-glycerol 3-phosphate (lysophosphatidic acid or LPA). Third, the enzyme 1-acyl-sn-glycerol-3-phosphate acyltransferase converts LPA into phosphatidic acid (PA or 1,2-diacyl-sn-glycerol 3-phosphate) by esterifying an acyl-group to the sn-2 position of the glycerol backbone. PA is then transferred to the inner mitochondrial membrane to continue cardiolipin synthesis. Fourth, magnesium-dependent phosphatidate cytidylyltransferase catalyzes the conversion of PA into CDP-diacylglycerol. Fifth, CDP-diacylglycerol--glycerol-3-phosphate 3-phosphatidyltransferase synthesizes phosphatidylglycerophosphate (PGP). Sixth, phosphatidylglycerophosphatase and protein-tyrosine phosphatase dephosphorylates PGP to form phosphatidylglycerol (PG). Last, cardiolipin synthase catalyzes the synthesis of cardiolipin by transferring a phosphatidyl group from a second CDP-diacylglycerol to PG. It requires a divalent metal cation cofactor.

Reactions among these elements:
1. Dihydroxyacetone phosphate + NADH => Glycerol 3-phosphate + NAD; enzyme: Glycerol-3-phosphate dehydrogenase [NAD(+)], cytoplasmic (GPD1)
2. Anteisotridecanoyl-CoA + Glycerol 3-phosphate => Coenzyme A + LysoPA(a-13:0/0:0); enzyme: Glycerol-3-phosphate acyltransferase
3. LysoPA(a-13:0/0:0) + Anteisotridecanoyl-CoA => PA(a-13:0/a-13:0) + Coenzyme A; enzyme: 1-Acyl-sn-glycerol-3-phosphate acyltransferase epsilon
4. Cytidine triphosphate + PA(a-13:0/a-13:0) => Pyrophosphate + CDP-DG(a-13:0/a-13:0); enzyme: Phosphatidate cytidylyltransferase 2
5. CDP-DG(a-13:0/a-13:0) + Glycerol 3-phosphate => PGP(a-13:0/a-13:0) + Cytidine monophosphate; enzyme: CDP-diacylglycerol--glycerol-3-phosphate 3-phosphatidyltransferase, mitochondrial

Proteins:
Glycerol-3-phosphate dehydrogenase [NAD(+)], cytoplasmic (GPD1, Q5EA88); Glycerol-3-phosphate dehydrogenase [NAD(+)], cytoplasmic (GPD1, Q2HJE6); Phosphatidate cytidylyltransferase 2 (CDS2, A0JNC1); CDP-diacylglycerol--glycerol-3-phosphate 3-phosphatidyltransferase, mitochondrial (PGS1, Q2KJ28); Glycerol-3-phosphate acyltransferase; 1-Acyl-sn-glycerol-3-phosphate acyltransferase epsilon; Phosphatidylglycerophosphatase and protein-tyrosine phosphatase 1; Cardiolipin synthase

Genes in the diagram:
GPAM, AGPAT4, PTPMT1, CRLS1

Metabolites:
Anteisotridecanoyl-CoA; CDP-DG(a-13:0/a-13:0); CDP-DG(i-12:0/i-17:0); Coenzyme A; Cytidine monophosphate; Cytidine triphosphate; Dihydroxyacetone phosphate; Glycerol 3-phosphate; Hydrogen Ion; LysoPA(a-13:0/0:0); NAD; NADH; PA(a-13:0/a-13:0); PG(16:0/16:0); PGP(a-13:0/a-13:0); Phosphate; Pyrophosphate; Water

References:
PMID 16305752, PMID 16276094, PMID 19393038